# De Novo Triacylglycerol Biosynthesis TG(21:0/i-21:0/16:0) (PW143622)

Organism: Mus musculus
Category: Metabolic
Propagated by homology from PW036831

## Summary
A triglyceride (TG, triacylglycerol, TAG, or triacylglyceride) is an ester derived from glycerol and three fatty acids. Triglycerides are the main constituents of body fat in humans and other animals, as well as vegetable fat. They are also present in the blood to enable the bidirectional transference of adipose fat and blood glucose from the liver, and are a major component of human skin oils. (Wikipedia) De novo biosynthesis of triglycerides is also known as the phosphatidic acid pathway, and it is mainly associated with the liver and adipose tissue. All membrane-localized enzymes are coloured dark green in the image. First, dihydroxyacetone phosphate (or glycerone phosphate) from glycolysis is used by the cytosolic enzyme glycerol-3-phosphate dehydrogenase [NAD(+)] to synthesize sn-glycerol 3-phosphate. Second, the mitochondrial outer membrane enzyme glycerol-3-phosphate acyltransferase esterifies an acyl-group to the sn-1 position of sn-glycerol 3-phosphate to form 1-acyl-sn-glycerol 3-phosphate (lysophosphatidic acid or LPA). The next three steps are localized to the endoplasmic reticulum membrane. The enzyme 1-acyl-sn-glycerol-3-phosphate acyltransferase converts LPA into phosphatidic acid (1,2-diacyl-sn-glycerol 3-phosphate) by esterifying an acyl-group to the sn-2 position of the glycerol backbone. Next, magnesium-dependent phosphatidate phosphatase catalyzes the conversion of phosphatidic acid into diacylglycerol. Last, the enzyme diacylglycerol O-acyltransferase synthesizes triacylglycerol from diacylglycerol and a fatty acyl-CoA.

## Reactions among these elements
1. Dihydroxyacetone phosphate + NADH => Glycerol 3-phosphate + NAD; catalysed by Glycerol-3-phosphate dehydrogenase [NAD(+)], cytoplasmic (Gpd1)
2. Heneicosanoyl-CoA + Glycerol 3-phosphate => Coenzyme A + LysoPA(21:0/0:0); catalysed by Glycerol-3-phosphate acyltransferase (Gpam)
3. LysoPA(21:0/0:0) + Isoheneicosanoyl-CoA => Coenzyme A + PA(21:0/i-21:0); catalysed by 1-Acyl-sn-glycerol-3-phosphate acyltransferase (Agpat2)
4. PA(21:0/i-21:0) + Water => DG(21:0/i-21:0/0:0) + Phosphate; catalysed by Phosphatidate phosphatase (Lpin1)

## Proteins
Glycerol-3-phosphate dehydrogenase [NAD(+)], cytoplasmic (Gpd1, P13707); Glycerol-3-phosphate dehydrogenase [NAD(+)], cytoplasmic (Gpd1, Q5DTS5); Glycerol-3-phosphate acyltransferase; 1-acyl-sn-glycerol-3-phosphate acyltransferase

## Genes in the diagram
Gpam, Agpat1, Lpin1, Dgat1

## Metabolites
Coenzyme A; DG(21:0/i-21:0/0:0); Dihydroxyacetone phosphate; Glycerol 3-phosphate; Heneicosanoyl-CoA; Hydrogen Ion; Isoheneicosanoyl-CoA; LysoPA(21:0/0:0); NAD; NADH; PA(21:0/i-21:0); Phosphate; TG(21:0/i-21:0/16:0); Water